Phenylalanine metabolism in Bacteroides uniformis CL03T00C23
Subsystem of AGORA2 Bacteroides uniformis CL03T00C23, a genome-scale metabolic model of Bacteroides uniformis CL03T00C23, version 2.01. It holds 20 reactions and 25 genes.

reaction | equation | compartment | EC | gene rule | PMID
3-deoxy-D-arabino-heptulosonate 7-phosphate synthetase | D-Erythrose 4-phosphate + Water + Phosphoenolpyruvate -> 2-Dehydro-3-deoxy-D-arabino-heptonate 7-phosphate + hydrogenphosphate | cytosol | 4.1.2.15 | HMPREF1072_RS16040 and HMPREF1072_RS04175 and unknown gene | -
3-dehydroquinate synthase | 2-Dehydro-3-deoxy-D-arabino-heptonate 7-phosphate -> 3-Dehydroquinate + hydrogenphosphate | cytosol | 4.2.3.4 | WP_005835147.1 or HMPREF1072_RS10855 or HMPREF1072_RS16030 | -
3-dehydroquinate dehydratase, irreversible | 3-Dehydroquinate -> 3-Dehydroshikimate + Water | cytosol | 4.2.1.10 | HMPREF1072_RS07860 or WP_005834372.1 | -
shikimate dehydrogenase | 3-Dehydroshikimate + proton + Nicotinamide adenine dinucleotide phosphate - reduced <-> Nicotinamide adenine dinucleotide phosphate + Shikimate | cytosol | 1.1.1.25 | HMPREF1072_RS11610 or WP_005835363.1 | -
shikimate kinase | ATP + Shikimate -> ADP + proton + Shikimate 5-phosphate | cytosol | 2.7.1.71 | 997889.3.1175_1.peg | -
3-phosphoshikimate 1-carboxyvinyltransferase | Phosphoenolpyruvate + Shikimate 5-phosphate <-> 5-O-(1-Carboxyvinyl)-3-phosphoshikimate + hydrogenphosphate | cytosol | 2.5.1.19 | 997889.3.2231.peg | -
chorismate synthase | 5-O-(1-Carboxyvinyl)-3-phosphoshikimate -> chorismate + hydrogenphosphate | cytosol | 4.2.3.5 | 997889.3.724_9.peg | -
chorismate mutase | chorismate -> Prephenate | cytosol | 5.4.99.5 | 997889.3.865_10.peg | -
L-arogenate:2-oxoglutarate aminotransferase | L-Arogenate + Oxaloacetate <-> L-aspartate + Prephenate | cytosol | 2.6.1.57 | 997889.3.1208_20.peg or 997889.3.2038_21.peg or 997889.3.3437_21.peg or 997889.3.448_20.peg or 997889.3.864_16_21.peg or 997889.3.864_16_21.peg | -
prephenate dehydratase | proton + Prephenate -> Carbon dioxide + Water + keto-phenylpyruvate | cytosol | 4.2.1.51 | 997889.3.863_13.peg | -
indolepyruvate ferredoxin oxidoreductase (phenylpyvurate) | Coenzyme A + Oxidized ferredoxin + proton + keto-phenylpyruvate <-> Carbon dioxide + Reduced ferredoxin + phenylacetyl-CoA(4-) | cytosol | 1.2.7.8 | - | -
phenylacetate-CoA ligase | ATP + Coenzyme A + phenylacetate <-> AMP + phenylacetyl-CoA(4-) + Diphosphate | cytosol | 6.2.1.30 | - | -
Phenylalanine Transaminase | 2-Oxoglutarate + L-phenylalanine <-> L-glutamate + keto-phenylpyruvate | cytosol | 2.6.1.1, 2.6.1.42, 2.6.1.5, 2.6.1.57, 2.6.1.58, 2.6.1.9 | 997889.3.1208_20.peg or 997889.3.2038_21.peg or 997889.3.3437_21.peg or 997889.3.448_20.peg or 997889.3.864_16_21.peg or 997889.3.864_16_21.peg | -
3,4-Dihydroxy-L-phenylalanine:2-oxoglutarate aminotransferase | 2 L-dopa + 2 2-Oxoglutarate <-> 2 3-(4-hydroxyphenyl)pyruvate + 2 L-glutamate + O2 | cytosol | - | serC [WP_005828105.1] | -
Phenylpyruvate decarboxylase | proton + keto-phenylpyruvate -> Carbon dioxide + phenylacetaldehyde | cytosol | - | WP_005835959.1 | -
2-hydroxy-6-ketonona-2,4-dienedioic acid hydrolase | Water + 2-Hydroxy-6-oxonona-2,4-diene-1,9-dioate -> proton + 2-Oxopent-4-enoate + Succinate | cytosol | 3.7.1.- | HMPREF1072_RS17025 | -
2-hydroxy-6-ketononotrienedioate hydrolase | Water + 2-hydroxy-6-ketononatrienedioate -> Fumarate + proton + 2-Oxopent-4-enoate | cytosol | 3.7.1.14 | HMPREF1072_RS17025 | -
4-hydroxy-2-oxopentanoate aldolase | 4-Hydroxy-2-oxopentanoate -> Acetaldehyde + Pyruvate | cytosol | 4.1.3.39 | HMPREF1072_RS16020 or HMPREF1072_RS16020 | -
phenylacrylic acid decarboxylase | trans-4-coumarate + proton <-> 4-Vinylphenol + Carbon dioxide | cytosol | - | WP_005835959.1 | -
L-Phenylalanine ammonia-lyase | L-phenylalanine <-> trans-Cinnamate + Ammonium | cytosol | - | HMPREF1072_RS04810 or hutH [WP_005825651.1] | -

Genes: 997889.3.865_10.peg, 997889.3.724_9.peg, HMPREF1072_RS16040, HMPREF1072_RS04175, serC, WP_005835147.1, HMPREF1072_RS10855, HMPREF1072_RS16030, HMPREF1072_RS07860, WP_005834372.1, HMPREF1072_RS17025, HMPREF1072_RS16020, 997889.3.1208_20.peg, 997889.3.2038_21.peg, 997889.3.3437_21.peg, 997889.3.448_20.peg, 997889.3.864_16_21.peg, WP_005835959.1, 997889.3.863_13.peg, 997889.3.2231.peg, HMPREF1072_RS04810, hutH, HMPREF1072_RS11610, WP_005835363.1, 997889.3.1175_1.peg